AGORA2 Helicobacter pylori GAMchJs114i: Heme synthesis
Organism: Helicobacter pylori GAMchJs114i
8 reactions and 8 genes.
Reactions are grouped by the subsystem they have in other AGORA2 strains.

1. Ferrochelatase, Cytosol (FCLTc)
   Fe2+ + Protoporphyrin => 2 H+ + Protoheme  (cytoplasm)
   Genes: HMPREF1432_RS04870

2. glutamate-1-semialdehyde aminotransferase (G1SAT), EC 5.4.3.8
   L-Glutamate 1-semialdehyde <=> 5-Amino-4-oxopentanoate  (cytoplasm)
   Genes: HMPREF1432_RS06870

3. Porphobilinogen Synthase (PPBNGS), EC 4.2.1.24
   2 5-Amino-4-oxopentanoate => 2 H2O + H+ + Porphobilinogen  (cytoplasm)
   Genes: HMPREF1432_RS04245

4. Hydroxymethylbilane Synthase (HMBS), EC 2.5.1.61, 4.3.1.8
   H2O + 4 Porphobilinogen => Hydroxymethylbilane + 4 Ammonium  (cytoplasm)
   Genes: HMPREF1432_RS06525

5. Uroporphyrinogen-Iii Synthase (UPP3S), EC 4.2.1.75
   Hydroxymethylbilane => H2O + Uroporphyrinogen III  (cytoplasm)
   Genes: HMPREF1432_RS09655 or WP_001974168.1

6. Uroporphyrinogen Decarboxylase (Uroporphyrinogen Iii) (UPPDC1), EC 4.1.1.37
   4 H+ + Uroporphyrinogen III => 4 CO2 + Coproporphyrinogen III  (cytoplasm)
   Genes: HMPREF1432_RS05335

7. Coproporphyrinogen Oxidase (O2 Required) (CPPPGO), EC 1.3.3.3
   Coproporphyrinogen III + 2 H+ + O2 => 2 CO2 + 2 H2O + Protoporphyrinogen IX  (cytoplasm)
   Genes: HMPREF1432_RS09665

8. uroporphyrinogen decarboxylase (uroporphyrinogen I) (UPPDC2b), EC 4.1.1.37
   UroporphyrinogenI + 4 H+ => 4 CO2 + Coproporphyrinogen I  (cytoplasm)
   Genes: HMPREF1432_RS05335